Triacylglycerol Degradation TG(20:1(13Z)/18:0/16:0) (SMP0013774, PW014638)

Organism: Arabidopsis thaliana
Category: Metabolite Pathway / Metabolic

Description
In higher plants, the primary seed storage reserve is triacylglycerol rather than carbohydrates. Thus, triacylglycerol degradation is an important pathway from which plants obtain energy for growth. First, triacylglycerol lipase, an enzyme localized to the oil body (storage vacuole) membrane, catalyzes the conversion of a triglyceride into a 1,2-diglyceride. Second, the predicted enzyme diglyceride lipase (coloured orange in the image) is theorized to catalyze the conversion of a 1,2-diglyceride iinto a 2-acylglycerol. Third, a 2-acylglycerol is spontaneously converted into a 1-monoglyceride. Fourth, acylhydrolase catalyzes the conversion of a 1-monoglyceride into glycerol. Fifth, glycerol kinase catalyzes the conversion of glycerol into glycerol 3-phosphate. Sixth, glycerol-3-phosphate dehydrogenase (coloured dark green in the image), localized to the mitochondrial inner membrane, catalyzes the conversion of glycerol 3-phosphate into glycerone phosphate.

Reactions
1. Water + TG(20:1(13Z)/18:0/16:0) => Palmitic acid + Hydrogen Ion + DG(20:1(13Z)/18:0/0:0); catalyst: triacylglycerol lipase (SDP1); EC 3.1.1.3
2. Water + DG(20:1(13Z)/18:0/0:0) => Hydrogen Ion + Paullinic acid + MG(0:0/18:0/0:0); catalyst: diglyceride lipase (?); EC 3.1.1.34/3.1.1.79
3. MG(0:0/18:0/0:0) => MG(18:0/0:0/0:0); spontaneous
4. Water + MG(18:0/0:0/0:0) => Glycerol + Stearic acid + Hydrogen Ion; catalyst: acylhydrolase (DSEL); EC 3.1.1.23
5. Glycerol + Adenosine triphosphate <=> Adenosine diphosphate + Hydrogen Ion + Glycerol 3-phosphate; catalyst: glycerol kinase (NHO1); EC 2.7.1.30
6. Transport: Glycerol 3-phosphate [Cytosol] => Glycerol 3-phosphate [Mitochondrial Inner Membrane]; transporter: glycerol 3-phosphate transporter (?)
7. Glycerol 3-phosphate + an electron-transfer quinone => Glycerone phosphate + electron-transfer quinol; catalyst: glycerol-3-phosphate dehydrogenase (SDP6); EC 1.1.5.3

Linked pathways
diacylglycerol and triacylglycerol biosynthesis via TG(20:1(13Z)/18:0/16:0)

Proteins
glycerol kinase (NHO1, Q9M8L4); acylhydrolase (DSEL, O49523); glycerol 3-phosphate transporter (?, Z0Z000); glycerol-3-phosphate dehydrogenase (SDP6, Q9SS48); diglyceride lipase (?, Z0Z000); triacylglycerol lipase (SDP1, Q9LZA6)

Metabolites
Adenosine diphosphate; Adenosine triphosphate; DG(20:1(13Z)/18:0/0:0); Glycerol; Glycerol 3-phosphate; Glycerone phosphate; Hydrogen Ion; MG(0:0/18:0/0:0); MG(18:0/0:0/0:0); Palmitic acid; Paullinic acid; Stearic acid; TG(20:1(13Z)/18:0/16:0); Water; an electron-transfer quinone; electron-transfer quinol

References
PMID 22303259, PMID 21477884, PMID 14756771, PMID 12586344, PMID 11130712, PMID 27862469, PMID 11130713